A KEGG organism pathway
Organism: Anoxybacillus sp. B7M1 (Prokaryotes > Bacteria > Bacilli > Anoxybacillus) (part 1 of 3)
The steps and any description are KEGG's general ones. This genome's genes are matched to them by orthology.

Reaction sequence 1
Step 1: Pyruvate <=> (S)-2-Acetolactate. (S)-2-Acetolactate + CO2 <=> 2 Pyruvate (R00226, EC 2.2.1.6). Catalysed by acetolactate synthase I/II/III large subunit: ilvB (GFC29_1949); acetolactate synthase I/III small subunit: ilvN (GFC29_1948).
Step 2: (S)-2-Acetolactate <=> 3-Hydroxy-3-methyl-2-oxobutanoic acid (R05071, EC 1.1.1.86). Catalysed by ketol-acid reductoisomerase: ilvC (GFC29_1947).
Step 3: 3-Hydroxy-3-methyl-2-oxobutanoic acid <=> (R)-2,3-Dihydroxy-3-methylbutanoate. (R)-2,3-Dihydroxy-3-methylbutanoate + NADP+ <=> 3-Hydroxy-3-methyl-2-oxobutanoic acid + NADPH + H+ (R04440, EC 1.1.1.86). Catalysed by ketol-acid reductoisomerase: ilvC.
- Alternative to steps 2-3: (S)-2-Acetolactate => (R)-2,3-Dihydroxy-3-methylbutanoate. (R)-2,3-Dihydroxy-3-methylbutanoate + NADP+ <=> (S)-2-Acetolactate + NADPH + H+ (R04439, EC 1.1.1.86). Catalysed by ketol-acid reductoisomerase: ilvC.
Step 4: (R)-2,3-Dihydroxy-3-methylbutanoate <=> 3-Methyl-2-oxobutanoic acid. (R)-2,3-Dihydroxy-3-methylbutanoate <=> 3-Methyl-2-oxobutanoic acid + H2O (R04441, EC 4.2.1.9). Catalysed by dihydroxy-acid dehydratase: ilvD (GFC29_1225).
Step 5: 3-Methyl-2-oxobutanoic acid <=> L-Valine. L-Valine + 2-Oxoglutarate <=> 3-Methyl-2-oxobutanoic acid + L-Glutamate (R01214, EC 2.6.1.42). Catalysed by branched-chain amino acid aminotransferase: ilvE (GFC29_1950).
Step 6: New starting compound: 2-Oxobutanoate <=> (S)-2-Aceto-2-hydroxybutanoate. Pyruvate + 2-Oxobutanoate <=> (S)-2-Aceto-2-hydroxybutanoate + CO2 (R08648, EC 2.2.1.6). Catalysed by acetolactate synthase I/II/III large subunit: ilvB; acetolactate synthase I/III small subunit: ilvN.
Step 7: (S)-2-Aceto-2-hydroxybutanoate <=> (R)-3-Hydroxy-3-methyl-2-oxopentanoate (R05069, EC 1.1.1.86). Catalysed by ketol-acid reductoisomerase: ilvC.
Step 8: (R)-3-Hydroxy-3-methyl-2-oxopentanoate <=> (R)-2,3-Dihydroxy-3-methylpentanoate. (R)-2,3-Dihydroxy-3-methylpentanoate + NADP+ <=> (R)-3-Hydroxy-3-methyl-2-oxopentanoate + NADPH + H+ (R05068, EC 1.1.1.86). Catalysed by ketol-acid reductoisomerase: ilvC.
Step 9: (R)-2,3-Dihydroxy-3-methylpentanoate <=> (S)-3-Methyl-2-oxopentanoic acid. (R)-2,3-Dihydroxy-3-methylpentanoate <=> (S)-3-Methyl-2-oxopentanoic acid + H2O (R05070, EC 4.2.1.9). Catalysed by dihydroxy-acid dehydratase: ilvD.
Step 10: (S)-3-Methyl-2-oxopentanoic acid <=> L-Isoleucine. L-Isoleucine + 2-Oxoglutarate <=> (S)-3-Methyl-2-oxopentanoic acid + L-Glutamate (R02199, EC 2.6.1.42). Catalysed by branched-chain amino acid aminotransferase: ilvE.

Reaction sequence 2
Step 1: 5-Phospho-alpha-D-ribose 1-diphosphate <=> 1-(5-Phospho-D-ribosyl)-ATP. 1-(5-Phospho-D-ribosyl)-ATP + Diphosphate <=> ATP + 5-Phospho-alpha-D-ribose 1-diphosphate (R01071, EC 2.4.2.17). Catalysed by ATP phosphoribosyltransferase: hisG (GFC29_2366); ATP phosphoribosyltransferase regulatory subunit: hisZ (GFC29_2367).
Step 2: 1-(5-Phospho-D-ribosyl)-ATP <=> Phosphoribosyl-AMP. 1-(5-Phospho-D-ribosyl)-ATP + H2O <=> Phosphoribosyl-AMP + Diphosphate (R04035, EC 3.6.1.31). Catalysed by phosphoribosyl-AMP cyclohydrolase / phosphoribosyl-ATP pyrophosphohydrolase: hisE (GFC29_2360).
Step 3: Phosphoribosyl-AMP <=> 5-(5-Phospho-D-ribosylaminoformimino)-1-(5-phosphoribosyl)-imidazole-4-carboxamide. Phosphoribosyl-AMP + H2O <=> 5-(5-Phospho-D-ribosylaminoformimino)-1-(5-phosphoribosyl)-imidazole-4-carboxamide (R04037, EC 3.5.4.19). Catalysed by phosphoribosyl-AMP cyclohydrolase / phosphoribosyl-ATP pyrophosphohydrolase: hisE.
Step 4: 5-(5-Phospho-D-ribosylaminoformimino)-1-(5-phosphoribosyl)-imidazole-4-carboxamide <=> N-(5'-Phospho-D-1'-ribulosylformimino)-5-amino-1-(5''-phospho-D-ribosyl)-4-imidazolecarboxamide (R04640, EC 5.3.1.16). Catalysed by phosphoribosylformimino-5-aminoimidazole carboxamide ribotide isomerase: hisA (GFC29_2362).
Step 5: N-(5'-Phospho-D-1'-ribulosylformimino)-5-amino-1-(5''-phospho-D-ribosyl)-4-imidazolecarboxamide <=> D-erythro-1-(Imidazol-4-yl)glycerol 3-phosphate. N-(5'-Phospho-D-1'-ribulosylformimino)-5-amino-1-(5''-phospho-D-ribosyl)-4-imidazolecarboxamide + L-Glutamine <=> D-erythro-1-(Imidazol-4-yl)glycerol 3-phosphate + 1-(5'-Phosphoribosyl)-5-amino-4-imidazolecarboxamide + L-Glutamate (R04558, EC 4.3.2.10). Catalysed by imidazole glycerol-phosphate synthase subunit HisF: hisF (GFC29_2361); imidazole glycerol-phosphate synthase subunit HisH: hisH (GFC29_2363).
Step 6: D-erythro-1-(Imidazol-4-yl)glycerol 3-phosphate <=> 3-(Imidazol-4-yl)-2-oxopropyl phosphate. D-erythro-1-(Imidazol-4-yl)glycerol 3-phosphate <=> 3-(Imidazol-4-yl)-2-oxopropyl phosphate + H2O (R03457, EC 4.2.1.19). Catalysed by imidazoleglycerol-phosphate dehydratase: GFC29_2364.
Step 7: 3-(Imidazol-4-yl)-2-oxopropyl phosphate <=> L-Histidinol phosphate. L-Histidinol phosphate + 2-Oxoglutarate <=> 3-(Imidazol-4-yl)-2-oxopropyl phosphate + L-Glutamate (R03243, EC 2.6.1.9). Catalysed by histidinol-phosphate aminotransferase: hisC (GFC29_1470).
Step 8: L-Histidinol phosphate <=> L-Histidinol. L-Histidinol phosphate + H2O <=> L-Histidinol + Orthophosphate (R03013, EC 3.1.3.15). Catalysed by histidinol-phosphatase (PHP family): GFC29_1527, GFC29_2058.
Step 9: L-Histidinol <=> L-Histidinal. L-Histidinol + NAD+ <=> L-Histidinal + NADH + H+ (R03012, EC 1.1.1.23). Catalysed by histidinol dehydrogenase: hisD (GFC29_2365).
Step 10: L-Histidinal <=> L-Histidine. L-Histidinal + H2O + NAD+ <=> L-Histidine + NADH + H+ (R01163, EC 1.1.1.23). Catalysed by histidinol dehydrogenase: hisD.

Reaction sequence 3
Step 1: GTP <=> 2,5-Diamino-6-(5-phospho-D-ribosylamino)pyrimidin-4(3H)-one. GTP + 4 H2O <=> Formate + 2,5-Diamino-6-(5-phospho-D-ribosylamino)pyrimidin-4(3H)-one + 2 Orthophosphate (R00425, EC 3.5.4.25). Catalysed by 3,4-dihydroxy 2-butanone 4-phosphate synthase / GTP cyclohydrolase II: ribA (GFC29_1563).
Step 2: 2,5-Diamino-6-(5-phospho-D-ribosylamino)pyrimidin-4(3H)-one <=> 5-Amino-6-(5'-phosphoribosylamino)uracil. 2,5-Diamino-6-(5-phospho-D-ribosylamino)pyrimidin-4(3H)-one + H2O <=> 5-Amino-6-(5'-phosphoribosylamino)uracil + Ammonia (R03459, EC 3.5.4.26). Catalysed by diaminohydroxyphosphoribosylaminopyrimidine deaminase / 5-amino-6-(5-phosphoribosylamino)uracil reductase: ribD (GFC29_1565).
Step 3: 5-Amino-6-(5'-phosphoribosylamino)uracil <=> 5-Amino-6-(5'-phospho-D-ribitylamino)uracil. 5-Amino-6-(5'-phospho-D-ribitylamino)uracil + NADP+ <=> 5-Amino-6-(5'-phosphoribosylamino)uracil + NADPH + H+ (R03458, EC 1.1.1.193). Catalysed by diaminohydroxyphosphoribosylaminopyrimidine deaminase / 5-amino-6-(5-phosphoribosylamino)uracil reductase: ribD.
Step 4: 5-Amino-6-(5'-phospho-D-ribitylamino)uracil <=> 5-Amino-6-(1-D-ribitylamino)uracil. 5-Amino-6-(5'-phospho-D-ribitylamino)uracil + H2O <=> 5-Amino-6-(1-D-ribitylamino)uracil + Orthophosphate (R07280, EC 3.1.3.104). Catalysed by 5-amino-6-(5-phospho-D-ribitylamino)uracil phosphatase: GFC29_1223, GFC29_3603.
Step 5: New starting compound: D-Ribulose 5-phosphate <=> L-3,4-Dihydroxybutan-2-one 4-phosphate. D-Ribulose 5-phosphate <=> L-3,4-Dihydroxybutan-2-one 4-phosphate + Formate (R07281, EC 4.1.99.12). Catalysed by 3,4-dihydroxy 2-butanone 4-phosphate synthase / GTP cyclohydrolase II: ribA.
Step 6: 5-Amino-6-(1-D-ribitylamino)uracil + L-3,4-Dihydroxybutan-2-one 4-phosphate <=> 6,7-Dimethyl-8-(D-ribityl)lumazine. 5-Amino-6-(1-D-ribitylamino)uracil + L-3,4-Dihydroxybutan-2-one 4-phosphate <=> 6,7-Dimethyl-8-(D-ribityl)lumazine + 2 H2O + Orthophosphate (R04457, EC 2.5.1.78). Catalysed by 6,7-dimethyl-8-ribityllumazine synthase: ribH (GFC29_1562).
Step 7: 6,7-Dimethyl-8-(D-ribityl)lumazine <=> Riboflavin. 2 6,7-Dimethyl-8-(D-ribityl)lumazine <=> Riboflavin + 5-Amino-6-(1-D-ribitylamino)uracil (R00066, EC 2.5.1.9). Catalysed by riboflavin synthase: ribE (GFC29_1564).
Step 8: Riboflavin <=> FMN. ATP + Riboflavin <=> ADP + FMN (R00549, EC 2.7.1.26). Catalysed by riboflavin kinase / FMN adenylyltransferase: ribF (GFC29_439), GFC29_57.
Step 9: FMN <=> FAD. ATP + FMN <=> Diphosphate + FAD (R00161, EC 2.7.7.2). Catalysed by riboflavin kinase / FMN adenylyltransferase: ribF, GFC29_57.

Reaction sequence 4
Step 1: Chorismate <=> Isochorismate (R01717, EC 5.4.4.2). Catalysed by isochorismate synthase: dhbC (GFC29_2989); menaquinone-specific isochorismate synthase: GFC29_2144.
Step 2: Isochorismate <=> 2-Succinyl-5-enolpyruvyl-6-hydroxy-3-cyclohexene-1-carboxylate. Isochorismate + 2-Oxoglutarate <=> 2-Succinyl-5-enolpyruvyl-6-hydroxy-3-cyclohexene-1-carboxylate + CO2 (R08165, EC 2.2.1.9). Catalysed by 2-succinyl-5-enolpyruvyl-6-hydroxy-3-cyclohexene-1-carboxylate synthase: menD (GFC29_2143).
Step 3: 2-Succinyl-5-enolpyruvyl-6-hydroxy-3-cyclohexene-1-carboxylate <=> (1R,6R)-6-Hydroxy-2-succinylcyclohexa-2,4-diene-1-carboxylate. 2-Succinyl-5-enolpyruvyl-6-hydroxy-3-cyclohexene-1-carboxylate <=> (1R,6R)-6-Hydroxy-2-succinylcyclohexa-2,4-diene-1-carboxylate + Pyruvate (R08166, EC 4.2.99.20). Catalysed by 2-succinyl-6-hydroxy-2,4-cyclohexadiene-1-carboxylate synthase: menH (GFC29_2142).
Step 4: (1R,6R)-6-Hydroxy-2-succinylcyclohexa-2,4-diene-1-carboxylate <=> 2-Succinylbenzoate. 2-Succinylbenzoate + H2O <=> (1R,6R)-6-Hydroxy-2-succinylcyclohexa-2,4-diene-1-carboxylate (R04031, EC 4.2.1.113). Catalysed by o-succinylbenzoate synthase: menC (GFC29_119).
Step 5: 2-Succinylbenzoate <=> 2-Succinylbenzoyl-CoA. ATP + 2-Succinylbenzoate + CoA <=> AMP + Diphosphate + 2-Succinylbenzoyl-CoA (R04030, EC 6.2.1.26). Catalysed by o-succinylbenzoate---CoA ligase: menE (GFC29_2140).
Step 6: 2-Succinylbenzoyl-CoA <=> 1,4-Dihydroxy-2-naphthoyl-CoA. 2-Succinylbenzoyl-CoA <=> 1,4-Dihydroxy-2-naphthoyl-CoA + H2O (R07263, EC 4.1.3.36). Catalysed by naphthoate synthase: menB (GFC29_2141).
Step 7: 1,4-Dihydroxy-2-naphthoyl-CoA <=> 1,4-Dihydroxy-2-naphthoate. 1,4-Dihydroxy-2-naphthoyl-CoA + H2O <=> 1,4-Dihydroxy-2-naphthoate + CoA (R07262, EC 3.1.2.28). Catalysed by 1,4-dihydroxy-2-naphthoyl-CoA hydrolase: GFC29_1055.
Step 8: 1,4-Dihydroxy-2-naphthoate + all-trans-Polyprenyl diphosphate <=> Demethylmenaquinol. all-trans-Polyprenyl diphosphate + 1,4-Dihydroxy-2-naphthoate <=> Demethylmenaquinol + Diphosphate + CO2 (R10757, EC 2.5.1.74). Catalysed by 1,4-dihydroxy-2-naphthoate polyprenyltransferase: menA (GFC29_2145).
Step 9: Demethylmenaquinol <=> Menaquinol. Demethylmenaquinol + S-Adenosyl-L-methionine <=> Menaquinol + S-Adenosyl-L-homocysteine (R09736, EC 2.1.1.163). Catalysed by demethylmenaquinone methyltransferase / 2-methoxy-6-polyprenyl-1,4-benzoquinol methylase: menG (GFC29_1483).

Reaction sequence 5
Step 1: D-Glyceraldehyde 3-phosphate + Pyruvate <=> 1-Deoxy-D-xylulose 5-phosphate. Pyruvate + D-Glyceraldehyde 3-phosphate <=> 1-Deoxy-D-xylulose 5-phosphate + CO2 (R05636, EC 2.2.1.7). Catalysed by 1-deoxy-D-xylulose-5-phosphate synthase: dxs (GFC29_1651).
Step 2: 1-Deoxy-D-xylulose 5-phosphate <=> 2-C-Methyl-D-erythritol 4-phosphate. 2-C-Methyl-D-erythritol 4-phosphate + NADP+ <=> 1-Deoxy-D-xylulose 5-phosphate + NADPH + H+ (R05688, EC 1.1.1.267). Catalysed by 1-deoxy-D-xylulose-5-phosphate reductoisomerase: dxr (GFC29_427).
Step 3: 2-C-Methyl-D-erythritol 4-phosphate <=> 4-(Cytidine 5'-diphospho)-2-C-methyl-D-erythritol. 2-C-Methyl-D-erythritol 4-phosphate + CTP <=> 4-(Cytidine 5'-diphospho)-2-C-methyl-D-erythritol + Diphosphate (R05633, EC 2.7.7.60). Catalysed by 2-C-methyl-D-erythritol 4-phosphate cytidylyltransferase: ispD (GFC29_2863).
Step 4: 4-(Cytidine 5'-diphospho)-2-C-methyl-D-erythritol <=> 2-Phospho-4-(cytidine 5'-diphospho)-2-C-methyl-D-erythritol. 4-(Cytidine 5'-diphospho)-2-C-methyl-D-erythritol + ATP <=> 2-Phospho-4-(cytidine 5'-diphospho)-2-C-methyl-D-erythritol + ADP (R05634, EC 2.7.1.148). Catalysed by 4-diphosphocytidyl-2-C-methyl-D-erythritol kinase: ispE (GFC29_2799).
Step 5: 2-Phospho-4-(cytidine 5'-diphospho)-2-C-methyl-D-erythritol <=> 2-C-Methyl-D-erythritol 2,4-cyclodiphosphate. 2-Phospho-4-(cytidine 5'-diphospho)-2-C-methyl-D-erythritol <=> 2-C-Methyl-D-erythritol 2,4-cyclodiphosphate + CMP (R05637, EC 4.6.1.12). Catalysed by 2-C-methyl-D-erythritol 2,4-cyclodiphosphate synthase: ispF (GFC29_2864).
Step 6: 2-C-Methyl-D-erythritol 2,4-cyclodiphosphate <=> 1-Hydroxy-2-methyl-2-butenyl 4-diphosphate. 2-C-Methyl-D-erythritol 2,4-cyclodiphosphate + 2 Reduced ferredoxin <=> 1-Hydroxy-2-methyl-2-butenyl 4-diphosphate + H2O + 2 Oxidized ferredoxin (R08689, EC 1.17.7.1). Catalysed by (E)-4-hydroxy-3-methylbut-2-enyl-diphosphate synthase: ispG (GFC29_1734). Alternatively: 1-Hydroxy-2-methyl-2-butenyl 4-diphosphate + H2O + Oxidized flavodoxin <=> 2-C-Methyl-D-erythritol 2,4-cyclodiphosphate + Reduced flavodoxin (R10859, EC 1.17.7.3). Catalysed by (E)-4-hydroxy-3-methylbut-2-enyl-diphosphate synthase: ispG.
Step 7: 1-Hydroxy-2-methyl-2-butenyl 4-diphosphate <=> Isopentenyl diphosphate. 1-Hydroxy-2-methyl-2-butenyl 4-diphosphate + 2 Reduced ferredoxin + 2 H+ <=> Isopentenyl diphosphate + 2 Oxidized ferredoxin + H2O (R05884, EC 1.17.7.4). Catalysed by 4-hydroxy-3-methylbut-2-en-1-yl diphosphate reductase: ispH (GFC29_1744).
Step 8: Isopentenyl diphosphate <=> Dimethylallyl diphosphate (R01123, EC 5.3.3.2). Catalysed by isopentenyl-diphosphate Delta-isomerase: fni (GFC29_1496).

Reaction sequence 6
Step 1: L-Aspartate <=> 4-Phospho-L-aspartate. ATP + L-Aspartate <=> ADP + 4-Phospho-L-aspartate (R00480, EC 2.7.2.4). Catalysed by aspartate kinase: GFC29_1963, GFC29_2543, GFC29_448.
Step 2: 4-Phospho-L-aspartate <=> L-Aspartate 4-semialdehyde. L-Aspartate 4-semialdehyde + Orthophosphate + NADP+ <=> 4-Phospho-L-aspartate + NADPH + H+ (R02291, EC 1.2.1.11). Catalysed by aspartate-semialdehyde dehydrogenase: asd (GFC29_447).
Step 3: L-Aspartate 4-semialdehyde <=> (2S,4S)-4-Hydroxy-2,3,4,5-tetrahydrodipicolinate. L-Aspartate 4-semialdehyde + Pyruvate <=> (2S,4S)-4-Hydroxy-2,3,4,5-tetrahydrodipicolinate + H2O (R10147, EC 4.3.3.7). Catalysed by 4-hydroxy-tetrahydrodipicolinate synthase: dapA (GFC29_449), dapA (GFC29_52).
Step 4: (2S,4S)-4-Hydroxy-2,3,4,5-tetrahydrodipicolinate <=> 2,3,4,5-Tetrahydrodipicolinate. 2,3,4,5-Tetrahydrodipicolinate + NAD+ + H2O <=> (2S,4S)-4-Hydroxy-2,3,4,5-tetrahydrodipicolinate + NADH + H+ (R04198, EC 1.17.1.8). Catalysed by 4-hydroxy-tetrahydrodipicolinate reductase: dapB (GFC29_1456). Alternatively: 2,3,4,5-Tetrahydrodipicolinate + NADP+ + H2O <=> (2S,4S)-4-Hydroxy-2,3,4,5-tetrahydrodipicolinate + NADPH + H+ (R04199, EC 1.17.1.8). Catalysed by 4-hydroxy-tetrahydrodipicolinate reductase: dapB.
Step 5: 2,3,4,5-Tetrahydrodipicolinate <=> LL-2,6-Diaminoheptanedioate. LL-2,6-Diaminoheptanedioate + 2-Oxoglutarate <=> 2,3,4,5-Tetrahydrodipicolinate + L-Glutamate + H2O (R07613, EC 2.6.1.83). Catalysed by LL-diaminopimelate aminotransferase: GFC29_772.
Step 6: LL-2,6-Diaminoheptanedioate <=> meso-2,6-Diaminoheptanedioate (R02735, EC 5.1.1.7). Catalysed by diaminopimelate epimerase: dapF (GFC29_2219).
Step 7: meso-2,6-Diaminoheptanedioate <=> L-Lysine. meso-2,6-Diaminoheptanedioate <=> L-Lysine + CO2 (R00451, EC 4.1.1.20). Catalysed by diaminopimelate decarboxylase: lysA (GFC29_1568).

Reaction sequence 7
Step 1: L-Glutamyl-tRNA(Glu) <=> (S)-4-Amino-5-oxopentanoate. L-Glutamyl-tRNA(Glu) + NADPH + H+ <=> (S)-4-Amino-5-oxopentanoate + tRNA(Glu) + NADP+ (R04109, EC 1.2.1.70). Catalysed by glutamyl-tRNA reductase: hemA (GFC29_1935).
Step 2: (S)-4-Amino-5-oxopentanoate <=> 5-Aminolevulinate. 5-Aminolevulinate <=> (S)-4-Amino-5-oxopentanoate (R02272, EC 5.4.3.8). Catalysed by glutamate-1-semialdehyde 2,1-aminomutase: hemL (GFC29_1930), hemL (GFC29_3391).
Step 3: 5-Aminolevulinate <=> Porphobilinogen. 2 5-Aminolevulinate <=> Porphobilinogen + 2 H2O (R00036, EC 4.2.1.24). Catalysed by porphobilinogen synthase: GFC29_1931.
Step 4: Porphobilinogen <=> Hydroxymethylbilane. 4 Porphobilinogen + H2O <=> Hydroxymethylbilane + 4 Ammonia (R00084, EC 2.5.1.61). Catalysed by hydroxymethylbilane synthase: hemC (GFC29_1933).
Step 5: Hydroxymethylbilane <=> Uroporphyrinogen III. Hydroxymethylbilane <=> Uroporphyrinogen III + H2O (R03165, EC 4.2.1.75). Catalysed by uroporphyrinogen-III synthase: GFC29_1932, GFC29_728.
Step 6: Uroporphyrinogen III <=> Precorrin 2. 2 S-Adenosyl-L-methionine + Uroporphyrinogen III <=> 2 S-Adenosyl-L-homocysteine + Precorrin 2 (R03194, EC 2.1.1.107). Catalysed by uroporphyrin-III C-methyltransferase: cobA (GFC29_3303), cobA (GFC29_756).
Step 7: Precorrin 2 <=> Sirohydrochlorin. Precorrin 2 + NAD+ <=> Sirohydrochlorin + NADH + H+ (R03947, EC 1.3.1.76). Catalysed by precorrin-2 dehydrogenase: GFC29_3297.
Step 8: Sirohydrochlorin <=> Siroheme. Siroheme + 2 H+ <=> Fe2+ + Sirohydrochlorin (R02864, EC 4.99.1.4). Catalysed by sirohydrochlorin ferrochelatase: GFC29_3302.

Reaction sequence 8
Step 1: Phosphoenolpyruvate + D-Erythrose 4-phosphate <=> 2-Dehydro-3-deoxy-D-arabino-heptonate 7-phosphate. Phosphoenolpyruvate + D-Erythrose 4-phosphate + H2O <=> 2-Dehydro-3-deoxy-D-arabino-heptonate 7-phosphate + Orthophosphate (R01826, EC 2.5.1.54). Catalysed by 3-deoxy-7-phosphoheptulonate synthase / chorismate mutase: aroA (GFC29_2069).
Step 2: 2-Dehydro-3-deoxy-D-arabino-heptonate 7-phosphate <=> 3-Dehydroquinate. 2-Dehydro-3-deoxy-D-arabino-heptonate 7-phosphate <=> 3-Dehydroquinate + Orthophosphate (R03083, EC 4.2.3.4). Catalysed by 3-dehydroquinate synthase: aroB (GFC29_1478).
Step 3: 3-Dehydroquinate <=> 3-Dehydroshikimate. 3-Dehydroquinate <=> 3-Dehydroshikimate + H2O (R03084, EC 4.2.1.10). Catalysed by 3-dehydroquinate dehydratase II: aroQ (GFC29_1671).
Step 4: 3-Dehydroshikimate <=> Shikimate. Shikimate + NADP+ <=> 3-Dehydroshikimate + NADPH + H+ (R02413, EC 1.1.1.25). Catalysed by shikimate dehydrogenase: aroE (GFC29_1792).
Step 5: Shikimate <=> Shikimate 3-phosphate. ATP + Shikimate <=> ADP + Shikimate 3-phosphate (R02412, EC 2.7.1.71). Catalysed by shikimate kinase: GFC29_1691.
Step 6: Shikimate 3-phosphate <=> 5-O-(1-Carboxyvinyl)-3-phosphoshikimate. Phosphoenolpyruvate + Shikimate 3-phosphate <=> Orthophosphate + 5-O-(1-Carboxyvinyl)-3-phosphoshikimate (R03460, EC 2.5.1.19). Catalysed by 3-phosphoshikimate 1-carboxyvinyltransferase: aroA (GFC29_1468).
Step 7: 5-O-(1-Carboxyvinyl)-3-phosphoshikimate <=> Chorismate. 5-O-(1-Carboxyvinyl)-3-phosphoshikimate <=> Chorismate + Orthophosphate (R01714, EC 4.2.3.5). Catalysed by chorismate synthase: aroC (GFC29_1479).

Reaction sequence 9
Step 1: Acetyl-CoA + Oxaloacetate <=> Citrate. Citrate + CoA <=> Acetyl-CoA + H2O + Oxaloacetate (R00351, EC 2.3.3.1, 2.3.3.5). Catalysed by citrate synthase: citZ (GFC29_2018), mmgD (GFC29_3354).
Step 2: Citrate <=> cis-Aconitate. Citrate <=> cis-Aconitate + H2O (R01325, EC 4.2.1.3). Catalysed by aconitate hydratase: acnA (GFC29_552).
Step 3: cis-Aconitate <=> Isocitrate. Isocitrate <=> cis-Aconitate + H2O (R01900, EC 4.2.1.3). Catalysed by aconitate hydratase: acnA.
Step 4: Isocitrate <=> Glyoxylate. Isocitrate <=> Succinate + Glyoxylate (R00479, EC 4.1.3.1). Catalysed by isocitrate/methylisocitrate lyase: aceA (GFC29_3553).
Step 5: Acetyl-CoA + Glyoxylate <=> (S)-Malate. (S)-Malate + CoA <=> Acetyl-CoA + H2O + Glyoxylate (R00472, EC 2.3.3.9). Catalysed by malate synthase: glcB (GFC29_110).
Step 6: (S)-Malate <=> Oxaloacetate. (S)-Malate + NAD+ <=> Oxaloacetate + NADH + H+ (R00342, EC 1.1.1.37). Catalysed by malate dehydrogenase: mdh (GFC29_2016).

Reaction sequence 10
Step 1: L-Aspartate <=> 4-Phospho-L-aspartate. Reaction R00480 (GFC29_1963, GFC29_2543, GFC29_448), as in step 1 of reaction sequence 6.
Step 2: 4-Phospho-L-aspartate <=> L-Aspartate 4-semialdehyde. Reaction R02291 (asd), as in step 2 of reaction sequence 6.
Step 3: L-Aspartate 4-semialdehyde <=> L-Homoserine. L-Homoserine + NAD+ <=> L-Aspartate 4-semialdehyde + NADH + H+ (R01773, EC 1.1.1.3). Catalysed by homoserine dehydrogenase: GFC29_2228. Alternatively: L-Homoserine + NADP+ <=> L-Aspartate 4-semialdehyde + NADPH + H+ (R01775, EC 1.1.1.3). Catalysed by homoserine dehydrogenase: GFC29_2228.
Step 4: L-Homoserine <=> O-Phospho-L-homoserine. ATP + L-Homoserine <=> ADP + O-Phospho-L-homoserine (R01771, EC 2.7.1.39). Catalysed by homoserine kinase: thrB (GFC29_2226).
Step 5: O-Phospho-L-homoserine <=> L-Threonine. O-Phospho-L-homoserine + H2O <=> L-Threonine + Orthophosphate (R01466, EC 4.2.3.1). Catalysed by threonine synthase: thrC (GFC29_2227).

Reaction sequence 11
Step 1: L-Valine <=> 3-Methyl-2-oxobutanoic acid. Reaction R01214 (ilvE), as in step 5 of reaction sequence 1.
Step 2: 3-Methyl-2-oxobutanoic acid <=> 2-Dehydropantoate. 5,10-Methylenetetrahydrofolate + 3-Methyl-2-oxobutanoic acid + H2O <=> Tetrahydrofolate + 2-Dehydropantoate (R01226, EC 2.1.2.11). Catalysed by 3-methyl-2-oxobutanoate hydroxymethyltransferase: panB (GFC29_1450).
Step 3: 2-Dehydropantoate <=> (R)-Pantoate. (R)-Pantoate + NADP+ <=> 2-Dehydropantoate + NADPH + H+ (R02472, EC 1.1.1.169). Catalysed by 2-dehydropantoate 2-reductase: GFC29_291, GFC29_3491.
Step 4: New starting compound: L-Aspartate <=> beta-Alanine. L-Aspartate <=> beta-Alanine + CO2 (R00489, EC 4.1.1.11). Catalysed by aspartate 1-decarboxylase: panD (GFC29_1448).
Step 5: (R)-Pantoate + beta-Alanine <=> Pantothenate. ATP + (R)-Pantoate + beta-Alanine <=> AMP + Diphosphate + Pantothenate (R02473, EC 6.3.2.1). Catalysed by pantoate--beta-alanine ligase: panC (GFC29_1449).

Reaction sequence 12
Step 1: 3-Methyl-2-oxobutanoic acid + Acetyl-CoA <=> alpha-Isopropylmalate. alpha-Isopropylmalate + CoA <=> Acetyl-CoA + 3-Methyl-2-oxobutanoic acid + H2O (R01213, EC 2.3.3.13). Catalysed by 2-isopropylmalate synthase: leuA (GFC29_1946).
Step 2: alpha-Isopropylmalate <=> (2R,3S)-3-Isopropylmalate. alpha-Isopropylmalate <=> 2-Isopropylmaleate + H2O (R03968, EC 4.2.1.33). Catalysed by 3-isopropylmalate/(R)-2-methylmalate dehydratase large subunit: leuC (GFC29_1944); 3-isopropylmalate/(R)-2-methylmalate dehydratase small subunit: leuD (GFC29_1943). Then: (2R,3S)-3-Isopropylmalate <=> 2-Isopropylmaleate + H2O (R04001, EC 4.2.1.33). Catalysed by 3-isopropylmalate/(R)-2-methylmalate dehydratase large subunit: leuC; 3-isopropylmalate/(R)-2-methylmalate dehydratase small subunit: leuD.
Step 3: (2R,3S)-3-Isopropylmalate => 4-Methyl-2-oxopentanoate. (2R,3S)-3-Isopropylmalate + NAD+ <=> (2S)-2-Isopropyl-3-oxosuccinate + NADH + H+ (R04426, EC 1.1.1.85). Catalysed by 3-isopropylmalate dehydrogenase: leuB (GFC29_1945). Then: 4-Methyl-2-oxopentanoate + CO2 <=> (2S)-2-Isopropyl-3-oxosuccinate (R01652). Non-enzymatic.

Reaction sequence 13
Step 1: Dimethylallyl diphosphate + Isopentenyl diphosphate <=> Geranyl diphosphate. Dimethylallyl diphosphate + Isopentenyl diphosphate <=> Diphosphate + Geranyl diphosphate (R01658, EC 2.5.1.1). Catalysed by geranylgeranyl diphosphate synthase, type II: GFC29_1652.
Step 2: Geranyl diphosphate + Isopentenyl diphosphate <=> trans,trans-Farnesyl diphosphate. Geranyl diphosphate + Isopentenyl diphosphate <=> Diphosphate + trans,trans-Farnesyl diphosphate (R02003, EC 2.5.1.10). Catalysed by geranylgeranyl diphosphate synthase, type II: GFC29_1652.
Step 3: trans,trans-Farnesyl diphosphate + Isopentenyl diphosphate <=> Geranylgeranyl diphosphate. trans,trans-Farnesyl diphosphate + Isopentenyl diphosphate <=> Diphosphate + Geranylgeranyl diphosphate (R02061, EC 2.5.1.29). Catalysed by geranylgeranyl diphosphate synthase, type II: GFC29_1652.

Reaction sequence 14
Step 1: L-Serine <=> O-Acetyl-L-serine. L-Serine + Acetyl-CoA <=> O-Acetyl-L-serine + CoA (R00586, EC 2.3.1.30). Catalysed by serine O-acetyltransferase: cysE (GFC29_2866).
Step 2: O-Acetyl-L-serine + Hydrogen sulfide <=> L-Cysteine. O-Acetyl-L-serine + Hydrogen sulfide <=> L-Cysteine + Acetate (R00897, EC 2.5.1.47). Catalysed by cysteine synthase: cysK (GFC29_1126), cysK (GFC29_2827).

Reaction sequence 15 (genes listed for only part of it)
Step 1: L-Glutamate <=> L-Glutamyl-tRNA(Glu). Reaction R05578. No gene is listed for this step.
Step 2: L-Glutamyl-tRNA(Glu) <=> (S)-4-Amino-5-oxopentanoate. Reaction R04109 (hemA), as in step 1 of reaction sequence 7.
Step 3: (S)-4-Amino-5-oxopentanoate <=> 5-Aminolevulinate. Reaction R02272 (hemL), as in step 2 of reaction sequence 7.
Step 4: 5-Aminolevulinate <=> Porphobilinogen. Reaction R00036 (GFC29_1931), as in step 3 of reaction sequence 7.
Step 5: Porphobilinogen <=> Hydroxymethylbilane. Reaction R00084 (hemC), as in step 4 of reaction sequence 7.
Step 6: Hydroxymethylbilane <=> Uroporphyrinogen III. Reaction R03165 (GFC29_1932, GFC29_728), as in step 5 of reaction sequence 7.
Step 7: Uroporphyrinogen III <=> Coproporphyrinogen III. Uroporphyrinogen III <=> Coproporphyrinogen III + 4 CO2 (R03197, EC 4.1.1.37). Catalysed by uroporphyrinogen decarboxylase: hemE (GFC29_3537).

Name of this pathway: Biosynthesis of secondary metabolites - Anoxybacillus sp. B7M1
KEGG pathway anl01110
Class: Pathway map
